# Cardiolipin Biosynthesis CL(i-12:0/i-19:0/a-25:0/i-18:0)[rac] (SMP0524890)

Organism: Mus musculus
Category: Metabolite Pathway / Metabolic

## Summary
Cardiolipin (CL) is an important component of the inner mitochondrial membrane where it constitutes about 20% of the total lipid composition. It is essential for the optimal function of numerous enzymes that are involved in mitochondrial energy metabolism (Wikipedia). Cardiolipin biosynthesis occurs mainly in the mitochondria, but there also exists an alternative synthesis route for CDP-diacylglycerol that takes place in the endoplasmic reticulum. This second route may supplement this pathway. All membrane-localized enzymes are coloured dark green in the image. First, dihydroxyacetone phosphate (or glycerone phosphate) from glycolysis is used by the cytosolic enzyme glycerol-3-phosphate dehydrogenase [NAD(+)] to synthesize sn-glycerol 3-phosphate. Second, the mitochondrial outer membrane enzyme glycerol-3-phosphate acyltransferase esterifies an acyl-group to the sn-1 position of sn-glycerol 3-phosphate to form 1-acyl-sn-glycerol 3-phosphate (lysophosphatidic acid or LPA). Third, the enzyme 1-acyl-sn-glycerol-3-phosphate acyltransferase converts LPA into phosphatidic acid (PA or 1,2-diacyl-sn-glycerol 3-phosphate) by esterifying an acyl-group to the sn-2 position of the glycerol backbone. PA is then transferred to the inner mitochondrial membrane to continue cardiolipin synthesis. Fourth, magnesium-dependent phosphatidate cytidylyltransferase catalyzes the conversion of PA into CDP-diacylglycerol. Fifth, CDP-diacylglycerol--glycerol-3-phosphate 3-phosphatidyltransferase synthesizes phosphatidylglycerophosphate (PGP). Sixth, phosphatidylglycerophosphatase and protein-tyrosine phosphatase dephosphorylates PGP to form phosphatidylglycerol (PG). Last, cardiolipin synthase catalyzes the synthesis of cardiolipin by transferring a phosphatidyl group from a second CDP-diacylglycerol to PG. It requires a divalent metal cation cofactor.

## References
PMID 3027100, PMID 3755721, PMID 3015943, PMID 1721057, PMID 16682971, PMID 16141072